Threonine and Lysine Metabolism in Arsenophonus endosymbiont str Hangzhou of Nilaparvata lugens
Subsystem of EMBL GEMs Arsenophonus endosymbiont str Hangzhou of Nilaparvata lugens, a genome-scale metabolic model of Arsenophonus endosymbiont str Hangzhou of Nilaparvata lugens. It holds 13 reactions and 13 genes.
The model file names no subsystems; reactions are grouped by the subsystem or pathway that their identifiers have in BiGG, VMH, KEGG or MetaCyc, so a group may be only a fragment of its pathway.

reaction | equation | compartment | EC | gene rule | PMID
Aspartate kinase | L-Aspartate + ATP <=> 4-Phospho-L-aspartate + ADP | cytosol | 2.7.2.4 | WP_032115075.1 or WP_032116037.1 | -
Aspartate-semialdehyde dehydrogenase | L-Aspartate 4-semialdehyde + NADP+ + Phosphate <=> 4-Phospho-L-aspartate + H+ + NADPH | cytosol | 1.2.1.11 | WP_032114698.1 or WP_032115582.1 | -
L-allo-threonine dehydrogenase | L-Allo-threonine + NADP+ <=> L-2-Amino-3-oxobutanoate + H+ + NADPH | cytosol | 1.1.1.381 | WP_032115030.1 | -
Homoserine dehydrogenase (NADPH) | L-Homoserine + NADP+ <=> L-Aspartate 4-semialdehyde + H+ + NADPH | cytosol | 1.1.1.3 | WP_032115075.1 or WP_032116037.1 | -
Dihydrodipicolinate synthase | L-Aspartate 4-semialdehyde + Pyruvate => 2,3-Dihydrodipicolinate + H+ + 2 H2O | cytosol | - | WP_032114899.1 | -
Dihydrodipicolinate reductase (NADPH) | 2,3-Dihydrodipicolinate + H+ + NADPH => NADP+ + 2,3,4,5-Tetrahydrodipicolinate | cytosol | 1.3.1.26 | WP_032115091.1 | -
Tetrahydrodipicolinate succinylase | H2O + Succinyl-CoA + 2,3,4,5-Tetrahydrodipicolinate => CoA + N-Succinyl-2-L-amino-6-oxoheptanedioate | cytosol | 2.3.1.117 | WP_032115718.1 | -
Succinyldiaminopimelate transaminase | 2-Oxoglutarate + N-Succinyl-LL-2,6-diaminoheptanedioate <=> L-Glutamate + N-Succinyl-2-L-amino-6-oxoheptanedioate | cytosol | 2.6.1.17 | - | -
Homoserine kinase | ATP + L-Homoserine => ADP + H+ + O-Phospho-L-homoserine | cytosol | 2.7.1.39 | WP_032115076.1 | -
Threonine synthase | H2O + O-Phospho-L-homoserine => Phosphate + L-Threonine | cytosol | 4.2.3.1 | WP_032115077.1 | -
Succinyl-diaminopimelate desuccinylase | H2O + N-Succinyl-LL-2,6-diaminoheptanedioate => LL-2,6-Diaminoheptanedioate + Succinate | cytosol | 3.5.1.18 | WP_032114905.1 | -
Diaminopimelate epimerase | LL-2,6-Diaminoheptanedioate <=> Meso-2,6-Diaminoheptanedioate | cytosol | 5.1.1.7 | WP_032114341.1 | -
Diaminopimelate decarboxylase | Meso-2,6-Diaminoheptanedioate + H+ => CO2 + L-Lysine | cytosol | 4.1.1.20 | WP_032115512.1 | -